One subsystem of Ectocarpus_Saccharina_orthofinder (natJimenez/eukaryo_methods), a genome-scale metabolic model of an organism or community that the file does not name: 3 reactions and 7 genes.

- H+ + H2O + 2'-deoxyadenosine => ammonium + 2'-deoxyinosine in the cytosol. deoxyadenosine deaminase, encoded by (CBJ34009.1) or (CBN79376.1) or (CBJ27558.1) or (CBJ27842.1) or (CBN75583.1) or (CBN75987.1).
- 2'-deoxyinosine + phosphate <=> hypoxanthine + 2-deoxy-α-D-ribose 1-phosphate in the cytosol. deoxyinosine phosphorylase, encoded by CBJ30958.1.
- 2'-deoxyguanosine + phosphate <=> 2-deoxy-α-D-ribose 1-phosphate + guanine in the cytosol. deoxyguanosine phosphorylase, encoded by CBJ30958.1.

Subsystem: purine deoxyribonucleosides degradation II